AGORA 1.03 Prevotella shahii JCM 12083: Phenylalanine metabolism
Organism: Prevotella shahii JCM 12083
11 reactions and 10 genes.

- D-Erythrose 4-phosphate + H2O + Phosphoenolpyruvate -> 2-Dehydro-3-deoxy-D-arabino-heptonate 7-phosphate + phosphate in the cytosol. 3-deoxy-D-arabino-heptulosonate 7-phosphate synthetase (EC 2.5.1.54), encoded by unknown gene and (g.242275.CDS.2151 or g.242275.CDS.2140) and unknown gene.
- 2-Dehydro-3-deoxy-D-arabino-heptonate 7-phosphate -> 3-Dehydroquinate + phosphate in the cytosol. 3-dehydroquinate synthase (EC 4.2.3.4), encoded by g.242275.CDS.2270.
- 3-Dehydroquinate -> 3-Dehydroshikimate + H2O in the cytosol. 3-dehydroquinate dehydratase, irreversible (EC 4.2.1.10), encoded by g.242275.CDS.3053.
- 3-Dehydroshikimate + H+ + NADPH <-> NADP+ + Shikimate in the cytosol. shikimate dehydrogenase (EC 1.1.1.25, 1.1.1.282), encoded by g.242275.CDS.2624.
- ATP + Shikimate -> ADP + H+ + Shikimate 5-phosphate in the cytosol. shikimate kinase (EC 2.7.1.71), encoded by g.242275.CDS.1901.
- Phosphoenolpyruvate + Shikimate 5-phosphate <-> 5-O-(1-Carboxyvinyl)-3-phosphoshikimate + phosphate in the cytosol. 3-phosphoshikimate 1-carboxyvinyltransferase (EC 2.5.1.19), encoded by g.242275.CDS.1459.
- 5-O-(1-Carboxyvinyl)-3-phosphoshikimate -> chorismate + phosphate in the cytosol. chorismate synthase (EC 4.2.3.5), encoded by g.242275.CDS.232.
- chorismate -> Prephenate in the cytosol. chorismate mutase (EC 5.4.99.5), encoded by unknown gene.
- L-Arogenate + Oxaloacetate <-> L-aspartate(1-) + Prephenate in the cytosol. L-arogenate:2-oxoglutarate aminotransferase, encoded by g.242275.CDS.2145.
- H+ + Prephenate -> CO2 + H2O + keto-phenylpyruvate in the cytosol. prephenate dehydratase (EC 4.2.1.51, 4.2.1.91), encoded by g.242275.CDS.2475.
- 2-Oxoglutarate + L-phenylalanine <-> L-glutamate(1-) + keto-phenylpyruvate in the cytosol. Phenylalanine Transaminase (EC 2.6.1.1, 2.6.1.5, 2.6.1.57), encoded by g.242275.CDS.2145.

Genes: g.242275.CDS.232, g.242275.CDS.2151, g.242275.CDS.2140, g.242275.CDS.2270, g.242275.CDS.3053, g.242275.CDS.2145, g.242275.CDS.2475, g.242275.CDS.1459, g.242275.CDS.2624, g.242275.CDS.1901